One subsystem of Path2Models BMID000000142137, a genome-scale metabolic model of Mycoplasma gallisepticum VA94_7994-1-7P: 7 reactions and 8 genes.
The model assigns no subsystems; reactions are grouped by the KEGG pathway of their KEGG reaction, so a group may be only a fragment of its pathway. Arrows are two-way because the pipeline did not curate directions.

1. acetyl-CoA:phosphate acetyltransferase, EC 2.3.1.8
   CoA + acetyl phosphate(2-) ⇌ acetyl-CoA(4-) + phosphate  (intracellular)
   Genes: HFMG94VAA_4867

2. pyruvate:ferredoxin 2-oxidoreductase (CoA-acetylating), EC 1.2.7.-, 1.2.7.1
   H(+) + CO(2) + reduced ferredoxin + acetyl-CoA(4-) ⇌ CoA + oxidized ferredoxin + pyruvate  (intracellular)
   Genes: HFMG94VAA_3678 or HFMG94VAA_3682 or HFMG94VAA_3688 or HFMG94VAA_3694

3. 2-oxoglutarate:ferredoxin oxidoreductase (decarboxylating), EC 1.2.7.3
   2 H(+) + CO(2) + 2 reduced ferredoxin + succinyl-CoA(5-) ⇌ CoA + 2 oxidized ferredoxin + 2-oxoglutarate  (intracellular)
   Genes: HFMG94VAA_3678

4. ATP:pyruvate,water phosphotransferase, EC 2.7.9.2
   H2O + pyruvate + ATP ⇌ 2 H(+) + AMP + phosphoenolpyruvate + phosphate  (intracellular)
   Genes: HFMG94VAA_3662

5. ATP:acetate phosphotransferase, EC 2.7.2.1, 2.7.2.15
   acetyl phosphate(2-) + ADP ⇌ acetate + ATP  (intracellular)
   Genes: HFMG94VAA_3706

6. 5,10-methylenetetrahydrofolate:NADP+ oxidoreductase, EC 1.5.1.5
   (6R)-5,10-methylenetetrahydrofolate + NADP(+) ⇌ (6R)-5,10-methenyltetrahydrofolate + NADPH  (intracellular)
   Genes: HFMG94VAA_5535

7. 5,10-Methenyltetrahydrofolate 5-hydrolase (decyclizing), EC 3.5.4.9, 6.3.4.3
   H2O + (6R)-5,10-methenyltetrahydrofolate ⇌ H(+) + 10-formyltetrahydrofolate(2-)  (intracellular)
   Genes: HFMG94VAA_5535

Subsystem: Carbon fixation pathways in prokaryotes